Cardiolipin Biosynthesis CL(22:5(7Z,10Z,13Z,16Z,19Z)/16:1(9Z)/20:2(11Z,14Z)/22:5(4Z,7Z,10Z,13Z,16Z)) (SMP0317083)

Organism: Mus musculus
Category: Metabolite Pathway / Metabolic

Description:
Cardiolipin (CL) is an important component of the inner mitochondrial membrane where it constitutes about 20% of the total lipid composition. It is essential for the optimal function of numerous enzymes that are involved in mitochondrial energy metabolism (Wikipedia). Cardiolipin biosynthesis occurs mainly in the mitochondria, but there also exists an alternative synthesis route for CDP-diacylglycerol that takes place in the endoplasmic reticulum. This second route may supplement this pathway. All membrane-localized enzymes are coloured dark green in the image. First, dihydroxyacetone phosphate (or glycerone phosphate) from glycolysis is used by the cytosolic enzyme glycerol-3-phosphate dehydrogenase [NAD(+)] to synthesize sn-glycerol 3-phosphate. Second, the mitochondrial outer membrane enzyme glycerol-3-phosphate acyltransferase esterifies an acyl-group to the sn-1 position of sn-glycerol 3-phosphate to form 1-acyl-sn-glycerol 3-phosphate (lysophosphatidic acid or LPA). Third, the enzyme 1-acyl-sn-glycerol-3-phosphate acyltransferase converts LPA into phosphatidic acid (PA or 1,2-diacyl-sn-glycerol 3-phosphate) by esterifying an acyl-group to the sn-2 position of the glycerol backbone. PA is then transferred to the inner mitochondrial membrane to continue cardiolipin synthesis. Fourth, magnesium-dependent phosphatidate cytidylyltransferase catalyzes the conversion of PA into CDP-diacylglycerol. Fifth, CDP-diacylglycerol--glycerol-3-phosphate 3-phosphatidyltransferase synthesizes phosphatidylglycerophosphate (PGP). Sixth, phosphatidylglycerophosphatase and protein-tyrosine phosphatase dephosphorylates PGP to form phosphatidylglycerol (PG). Last, cardiolipin synthase catalyzes the synthesis of cardiolipin by transferring a phosphatidyl group from a second CDP-diacylglycerol to PG. It requires a divalent metal cation cofactor.

Reactions among these elements:
1. Dihydroxyacetone phosphate + NADH => Glycerol 3-phosphate + NAD; catalysed by Glycerol-3-phosphate dehydrogenase [NAD(+)], cytoplasmic (Gpd1)
2. Clupanodonoyl-CoA + Glycerol 3-phosphate => Coenzyme A + LysoPA(22:5(7Z,10Z,13Z,16Z,19Z)/0:0); catalysed by Glycerol-3-phosphate acyltransferase (Gpam)
3. LysoPA(22:5(7Z,10Z,13Z,16Z,19Z)/0:0) + Palmitoleyl-CoA => PA(22:5(7Z,10Z,13Z,16Z,19Z)/16:1(9Z)) + Coenzyme A; catalysed by 1-Acyl-sn-glycerol-3-phosphate acyltransferase epsilon (Agpat5)
4. Cytidine triphosphate + PA(22:5(7Z,10Z,13Z,16Z,19Z)/16:1(9Z)) => Pyrophosphate + CDP-DG(22:5(7Z,10Z,13Z,16Z,19Z)/16:1(9Z)); catalysed by Phosphatidate cytidylyltransferase 2 (Cds2)
5. CDP-DG(22:5(7Z,10Z,13Z,16Z,19Z)/16:1(9Z)) + Glycerol 3-phosphate => PGP(22:5(7Z,10Z,13Z,16Z,19Z)/16:1(9Z)) + Cytidine monophosphate; catalysed by CDP-diacylglycerol--glycerol-3-phosphate 3-phosphatidyltransferase, mitochondrial (Pgs1)

Proteins:
Glycerol-3-phosphate dehydrogenase [NAD(+)], cytoplasmic (Gpd1, P13707); Glycerol-3-phosphate dehydrogenase [NAD(+)], cytoplasmic (Gpd1, Q5DTS5); 1-Acyl-sn-glycerol-3-phosphate acyltransferase epsilon (Agpat5, Q9D1E8); 1-acyl-sn-glycerol-3-phosphate acyltransferase epsilon (Agpat5, Q8CGN6); Phosphatidate cytidylyltransferase 2 (Cds2, Q99L43); Phosphatidate cytidylyltransferase 2 (Cds2, Q6NSU1); CDP-diacylglycerol--glycerol-3-phosphate 3-phosphatidyltransferase, mitochondrial (Pgs1, Q8BHF7); CDP-diacylglycerol--glycerol-3-phosphate 3-phosphatidyltransferase, mitochondrial (Pgs1, Q8R4R7); Phosphatidylglycerophosphatase and protein-tyrosine phosphatase 1 (Ptpmt1, Q66GT5); Phosphatidylglycerophosphatase and protein-tyrosine phosphatase 1 (Ptpmt1, Q9D622); Glycerol-3-phosphate acyltransferase; Cardiolipin synthase

Genes in the diagram:
Gpam, Crls1

Metabolites:
CDP-DG(22:5(7Z,10Z,13Z,16Z,19Z)/16:1(9Z)); Clupanodonoyl-CoA; Coenzyme A; Cytidine monophosphate; Cytidine triphosphate; Dihydroxyacetone phosphate; Glycerol 3-phosphate; Hydrogen Ion; LysoPA(22:5(7Z,10Z,13Z,16Z,19Z)/0:0); NAD; NADH; PA(22:5(7Z,10Z,13Z,16Z,19Z)/16:1(9Z)); Palmitoleyl-CoA; PG(16:0/16:0); PGP(22:5(7Z,10Z,13Z,16Z,19Z)/16:1(9Z)); Phosphate; Pyrophosphate; Water

References:
PMID 3027100, PMID 3755721, PMID 3015943, PMID 1721057, PMID 16682971, PMID 16141072